Cardiolipin Biosynthesis CL(i-12:0/i-22:0/a-17:0/a-15:0) (SMP0054350, PW055258)

Organism: Homo sapiens
Category: Disease

Description:
Cardiolipin (CL) is an important component of the inner mitochondrial membrane where it constitutes about 20% of the total lipid composition. It is essential for the optimal function of numerous enzymes that are involved in mitochondrial energy metabolism. (Wikipedia) Cardiolipin biosynthesis occurs mainly in the mitochondria, but there also exists an alternative synthesis route for CDP-diacylglycerol that takes place in the endoplasmic reticulum. This second route may supplement this pathway. All membrane-localized enzymes are coloured dark green in the image. First, dihydroxyacetone phosphate (or glycerone phosphate) from glycolysis is used by the cytosolic enzyme glycerol-3-phosphate dehydrogenase [NAD(+)] to synthesize sn-glycerol 3-phosphate. Second, the mitochondrial outer membrane enzyme glycerol-3-phosphate acyltransferase esterifies an acyl-group to the sn-1 position of sn-glycerol 3-phosphate to form 1-acyl-sn-glycerol 3-phosphate (lysophosphatidic acid or LPA). Third, the enzyme 1-acyl-sn-glycerol-3-phosphate acyltransferase converts LPA into phosphatidic acid (PA or 1,2-diacyl-sn-glycerol 3-phosphate) by esterifying an acyl-group to the sn-2 position of the glycerol backbone. PA is then transferred to the inner mitochondrial membrane to continue cardiolipin synthesis. Fourth, magnesium-dependent phosphatidate cytidylyltransferase catalyzes the conversion of PA into CDP-diacylglycerol. Fifth, CDP-diacylglycerol--glycerol-3-phosphate 3-phosphatidyltransferase synthesizes phosphatidylglycerophosphate (PGP). Sixth, phosphatidylglycerophosphatase and protein-tyrosine phosphatase dephosphorylates PGP to form phosphatidylglycerol (PG). Last, cardiolipin synthase catalyzes the synthesis of cardiolipin by transferring a phosphatidyl group from a second CDP-diacylglycerol to PG. It requires a divalent metal cation cofactor. Newly synthesized cardiolipins undergo remodeling, a process carried out by the enzyme tafazzin. A mutated tafazzin gene disrupts this post-synthetic remodeling and causes Barth syndrome (BTHS), an X-linked human disease (PMID: 16973164). BTHS patients seem to lack acyl specificity and consequently, many potential cardiolipin species can exist (PMID: 16226238).

Reactions:
1. NADH + Dihydroxyacetone phosphate + Hydrogen Ion => NAD + Glycerol 3-phosphate; catalyst: Glycerol-3-phosphate dehydrogenase [NAD(+)], cytoplasmic (GPD1)
2. Isododecanoyl-CoA + Glycerol 3-phosphate => Coenzyme A + LPA(i-12:0/0:0); catalyst: Glycerol-3-phosphate acyltransferase 1, mitochondrial (GPAM)
3. LPA(i-12:0/0:0) + Isodocosanoyl-CoA => Coenzyme A + PA(i-12:0/i-22:0); catalyst: 1-acyl-sn-glycerol-3-phosphate acyltransferase epsilon (AGPAT5)
4. PA(i-12:0/i-22:0) + Cytidine triphosphate => CDP-DG(i-12:0/i-22:0) + Pyrophosphate; catalyst: Phosphatidate cytidylyltransferase 2 (CDS2); EC 2.7.7.41
5. CDP-DG(i-12:0/i-22:0) + Glycerol 3-phosphate => Cytidine monophosphate + PGP(i-12:0/i-22:0); catalyst: CDP-diacylglycerol--glycerol-3-phosphate 3-phosphatidyltransferase, mitochondrial (PGS1); EC 2.7.8.5
6. Water + PGP(i-12:0/i-22:0) => PG(i-12:0/i-22:0) + Phosphate; catalyst: Phosphatidylglycerophosphatase and protein-tyrosine phosphatase 1 (PTPMT1)
7. PG(i-12:0/i-22:0) + CDP-DG(a-17:0/a-15:0) => Cytidine monophosphate + CL(i-12:0/i-22:0/a-17:0/a-15:0); catalyst: Cardiolipin synthase (CRLS1)

Linked pathways:
Glycolysis via Dihydroxyacetone phosphate

Proteins:
Phosphatidate cytidylyltransferase 2 (CDS2, O95674); Cardiolipin synthase (CRLS1, Q9UJA2); CDP-diacylglycerol--glycerol-3-phosphate 3-phosphatidyltransferase, mitochondrial (PGS1, Q32NB8); Glycerol-3-phosphate acyltransferase 1, mitochondrial (GPAM, Q9HCL2); Glycerol-3-phosphate dehydrogenase [NAD(+)], cytoplasmic (GPD1, P21695); Phosphatidylglycerophosphatase and protein-tyrosine phosphatase 1 (PTPMT1, Q8WUK0); 1-acyl-sn-glycerol-3-phosphate acyltransferase epsilon (AGPAT5, Q9NUQ2)

Metabolites:
CDP-DG(a-17:0/a-15:0); CDP-DG(i-12:0/i-22:0); CL(i-12:0/i-22:0/a-17:0/a-15:0); Coenzyme A; Cytidine monophosphate; Cytidine triphosphate; Dihydroxyacetone phosphate; Glycerol 3-phosphate; Hydrogen Ion; Isodocosanoyl-CoA; Isododecanoyl-CoA; LPA(i-12:0/0:0); NAD; NADH; PA(i-12:0/i-22:0); PG(i-12:0/i-22:0); PGP(i-12:0/i-22:0); Phosphate; Pyrophosphate; Water

References:
PMID 16678169, PMID 21173190, PMID 22409430, PMID 18238778, PMID 16460752, PMID 24549054, PMID 7772607, PMID 14702039, PMID 17974005